Lactobacillus acidipiscis strain ACA-DC 1533 (Tjmoutinho/Lactobacillus): Exchange and demand reactions
Organism: Ligilactobacillus acidipiscis
97 reactions.

Boundary reactions, extracellular, both ways: H+; Nitrite; L-methionine R-oxide; Pb; Glycine; L-alanylglycine; ala-L-Thr-L; ala-L-glu-L; Salicin; Cd2+; GLUM; D-Fructose; H2O; L-Glutamate; Na+; Cu2+; L-Arabinose; D-Mannitol; Cys-Gly; GLCN; L-Arginine; Ornithine; Maltose; Glycerol; Gly-Met; Phosphate; L-Methionine; Choline sulfate; Zn2+; Choline; ala-L-asp-L; Sucrose; Dulcose; Gly-Phe; D-Serine; L-Serine; Xylose; D-Methionine; N-Acetyl-D-glucosamine; Butyro-betaine; Gly-Cys; Ursin; LACT; XAN; Gly-Gln; Sorbitol; D-Alanine; Galactose; Mg; L-Malate; D-Mannose; L-Lysine; BET; Gly-Tyr; fe3; Mn2+; Co2+; ARSENOBETAINE; L-Methionine S-oxide; 2-Oxoglutarate; Hg2+; Ala-Leu; gly-asp-L; D-Glucose; TRHL; D-Ribose; HYXN; crotonobetaine; gly-pro-L; Gly-Leu; BIOT; O2; gly-glu-L; Ala-Gln; Uracil; met-L-ala-L; gly-asn-L; K+; Ala-His; CELB; CO2; Nicotinamide ribonucleotide; Cl-; Menaquinone 7; Sulfate; Riboflavin; L-Valine; L-Tryptophan; Folate; Spermidine; ocdca; PAN; Thiamine phosphate; L-Isoleucine; Ca2+; Heme.
Boundary reactions, cytosol, both ways: Biomass.